filtered-Reactions.tbl (DriesClose/Validation-PaRMMoSaHN): adenine and adenosine salvage I
Organism: an organism or community that the file does not name
15 reactions and 5 genes.

reaction | equation | compartment | EC | gene rule | PMID
rxn01138_c0: Adenosine:phosphate alpha-D-ribosyltransferase | Phosphate + Adenosine <-> Adenine + Ribose 1-phosphate | cytosol | 2.4.2.1 | OCPOBL_14015 or OCPOBL_15865 | -
rxn00139_c0: AMP:diphosphate phospho-D-ribosyltransferase | PRPP + Adenine -> H+ + AMP + PPi | cytosol | 2.4.2.8 | OCPOBL_10820 or OCPOBL_27605 | -
rxn01859_c0: Deoxyadenosine:orthophosphate ribosyltransferase | Phosphate + Deoxyadenosine <-> Adenine + deoxyribose-1-phosphate | cytosol | 2.4.2.1 | OCPOBL_14015 or OCPOBL_15865 | -
rxn01446_c0: Deoxyguanosine:orthophosphate ribosyltransferase | Phosphate + Deoxyguanosine <-> Guanine + deoxyribose-1-phosphate | cytosol | 2.4.2.1 | OCPOBL_14015 or OCPOBL_15865 | -
rxn00915_c0: GMP:diphosphate 5-phospho-alpha-D-ribosyltransferase | PRPP + Guanine -> H+ + PPi + GMP | cytosol | 2.4.2.22 | OCPOBL_10820 or OCPOBL_27605 or OCPOBL_27870 | -
rxn01548_c0: guanosine:phosphate alpha-D-ribosyltransferase | Phosphate + Guanosine <-> Ribose 1-phosphate + Guanine | cytosol | 2.4.2.1 | OCPOBL_14015 or OCPOBL_15865 | -
rxn01358_c0: inosine:phosphate alpha-D-ribosyltransferase | Phosphate + Inosine <-> Ribose 1-phosphate + HYXN | cytosol | 2.4.2.1 | OCPOBL_14015 or OCPOBL_15865 | -
rxn01985_c0: Deoxyinosine:orthophosphate ribosyltransferase | Phosphate + Deoxyinosine <-> HYXN + deoxyribose-1-phosphate | cytosol | 2.4.2.1 | OCPOBL_14015 or OCPOBL_15865 | -
rxn01799_c0: deoxyuridine:orthophosphate 2-deoxy-D-ribosyltransferase | Phosphate + Deoxyuridine <-> Uracil + deoxyribose-1-phosphate | cytosol | 2.4.2.1 | OCPOBL_14015 or OCPOBL_15865 | -
rxn01684_c0: purine-nucleoside:phosphate ribosyltransferase | Phosphate + Nebularine <-> Ribose 1-phosphate + Purine | cytosol | 2.4.2.1 | OCPOBL_14015 or OCPOBL_15865 | -
rxn01646_c0: N-Ribosylnicotinamide:orthophosphate ribosyltransferase | Phosphate + N-Ribosylnicotinamide -> H+ + Ribose 1-phosphate + Nicotinamide | cytosol | 2.4.2.1 | OCPOBL_14015 or OCPOBL_15865 | -
rxn01647_c0: Nicotinate D-ribonucleoside:orthophosphate ribosyltransferase | Phosphate + Nicotinate D-ribonucleoside -> H+ + Ribose 1-phosphate + Niacin | cytosol | 2.4.2.1 | OCPOBL_14015 or OCPOBL_15865 | -
rxn01649_c0: Xanthosine:orthophosphate ribosyltransferase | Phosphate + Xanthosine -> Ribose 1-phosphate + XAN | cytosol | 2.4.2.1 | OCPOBL_14015 or OCPOBL_15865 | -
rxn03039_c0: 1-(5'-Phosphoribosyl)-5-amino-4-imidazolecarboxamide:pyrophosphate phosphoribosyltransferase | PRPP + 5-Amino-4-imidazolecarboxyamide -> H+ + PPi + AICAR | cytosol | 2.4.2.7 | OCPOBL_10820 | -
rxn12778_c0: adenine phosphoribosyltransferase | H+ + PPi + AICAR <-> PRPP + C04051 | cytosol | 2.4.2.7 | OCPOBL_10820 | -